Polyketide sugar unit biosynthesis in Puniceispirillum marinum (strain IMCC1322)
Subsystem of Path2Models BMID000000140445, a genome-scale metabolic model of Puniceispirillum marinum (strain IMCC1322). It holds 5 reactions and 3 genes.
The model assigns no subsystems; reactions are grouped by the KEGG pathway of their KEGG reaction, so a group may be only a fragment of its pathway. Arrows are two-way because the pipeline did not curate directions.

reaction | equation | compartment | EC | gene rule | PMID
MNXR19172_i: dTDP-6-deoxy-L-talose:NADP+ 4-oxidoreductase | H(+) + dTDP-4-dehydro-6-deoxy-L-mannose(2-) + NADPH ⇌ NADP(+) + dTDP-6-deoxy-beta-L-mannose | intracellular | 1.1.1.133, 1.1.1.134 | - | -
MNXR20325_i: dTDP-4-dehydro-6-deoxy-D-glucose 3,5-epimerase | dTDP-4-dehydro-6-deoxy-L-mannose(2-) ⇌ dTDP-4-dehydro-6-deoxy-alpha-D-glucose | intracellular | 5.1.3.13 | - | -
MNXR5009_i: dTDPglucose 4,6-hydro-lyase | H2O + dTDP-4-dehydro-6-deoxy-alpha-D-glucose ⇌ dTDP-alpha-D-glucose | intracellular | 4.2.1.46 | SAR116_0979 or MetaCyc_GI1I_993_MONOMER | -
MNXR31449_i: dTTP:alpha-D-glucose-1-phosphate thymidylyltransferase | H(+) + diphosphate(3-) + dTDP-alpha-D-glucose ⇌ H(+) + dTTP(3-) + alpha-D-glucose 1-phosphate(2-) | intracellular | 2.7.7.24, 2.7.7.33 | MetaCyc_GI1I_1057_MONOMER | -
MNXR22120_i: 4,6-Dideoxy-4-oxo-dTDP-D-glucose 2,3-hydro-lyase (dTDP-3,4-dioxo-2,6-dideoxy-D-glucose-forming) | H(+) + H2O + dTDP-3,4-dioxo-2,6-dideoxy-D-glucose ⇌ H(+) + dTDP-4-dehydro-6-deoxy-alpha-D-glucose | intracellular | 4.2.1.- | - | -